1391726.3 (emmamglass/Bacterial_Pathogens_GENRE_Database): genome-scale metabolic model of Helicobacter pylori 26695-1
File 1391726.3.sbml in the GitHub repository emmamglass/Bacterial_Pathogens_GENRE_Database.

The model has 906 reactions, 972 metabolites and 545 genes. Metabolites by compartment: cytosol 924, extracellular 48.
The model file names no subsystems; reactions are grouped by the subsystem or pathway that their identifiers have in BiGG, VMH, KEGG or MetaCyc, so a group may be only a fragment of its pathway.

Subsystems (reactions, genes):
- Reactions with no subsystem: 122, 89
- Purine metabolism: 65, 56
- Exchange and demand reactions: 49, 0
- Pyrimidine metabolism: 48, 51
- Transport: 44, 0
- Fatty acid biosynthesis: 42, 12
- Aminoacyl-tRNA biosynthesis: 22, 25
- Porphyrin and chlorophyll metabolism: 20, 22
- Cysteine and methionine metabolism: 20, 25
- Folate biosynthesis: 19, 15
- Lipopolysaccharide biosynthesis: 19, 18
- Phenylalanine, tyrosine and tryptophan biosynthesis: 19, 21
- Arginine and proline metabolism: 19, 16
- Ubiquinone and other terpenoid-quinone biosynthesis: 19, 13
- Amino sugar and nucleotide sugar metabolism: 18, 13
- Glycine, serine and threonine metabolism: 17, 17
- Glycolysis / Gluconeogenesis: 16, 21
- Glycerophospholipid metabolism: 16, 10
- Alanine, aspartate and glutamate metabolism: 15, 14
- Pentose phosphate pathway: 14, 14
- Pantothenate and CoA biosynthesis: 11, 7
- Terpenoid backbone biosynthesis: 11, 11
- Thiamine metabolism: 10, 9
- Valine, leucine and isoleucine degradation: 10, 3
- Lysine biosynthesis: 10, 11
- Nicotinate and nicotinamide metabolism: 10, 11
- Glutathione metabolism: 9, 5
- Riboflavin metabolism: 9, 6
- Selenocompound metabolism: 8, 15
- Citrate cycle (TCA cycle): 8, 9
- Fructose and mannose metabolism: 8, 8
- Pyruvate metabolism: 7, 8
- Peptidoglycan biosynthesis: 7, 12
- Vitamin B6 metabolism: 7, 5
- Phenylalanine metabolism: 7, 8
- Nitrogen metabolism: 6, 10
- Biotin metabolism: 6, 5
- Propanoate metabolism: 6, 11
- Glyoxylate and dicarboxylate metabolism: 6, 11
- Valine, leucine and isoleucine biosynthesis: 5, 1
- Glycerolipid metabolism: 5, 6
- One carbon pool by folate: 5, 4
- Starch and sucrose metabolism: 5, 4
- Methane metabolism: 5, 5
- Nitrotoluene degradation: 4, 8
- Aminobenzoate degradation: 4, 5
- Drug metabolism - other enzymes: 4, 4
- Monoterpenoid biosynthesis: 3, 1
- Taurine and hypotaurine metabolism: 3, 5
- Ether lipid metabolism: 3, 2
- Sulfur metabolism: 3, 2
- D-Glutamine and D-glutamate metabolism: 3, 3
- Inositol phosphate metabolism: 3, 1
- Drug metabolism - cytochrome P450: 3, 1
- Streptomycin biosynthesis: 2, 2
- molybdenum cofactor biosynthesis: 2, 4
- beta-Alanine metabolism: 2, 3
- Cyanoamino acid metabolism: 2, 2
- D-Alanine metabolism: 2, 2
- Synthesis and degradation of ketone bodies: 2, 3
- alpha-Linolenic acid metabolism: 2, 1
- Fatty Acid Degradation: 2, 2
- Chloroalkane and chloroalkene degradation: 2, 3
- Tryptophan metabolism: 2, 4
- Phenylpropanoid biosynthesis: 2, 1
- Carbon fixation in photosynthetic organisms: 2, 2
- Naphthalene degradation: 2, 1
- cyanate degradation: 1, 3
- Benzoate degradation: 1, 1
- Xylene degradation: 1, 1
- Biosynthesis of unsaturated fatty acids: 1, 2
- Galactose metabolism: 1, 1
- Limonene and pinene degradation: 1, 1
- Arachidonic acid metabolism: 1, 1
- Linoleic acid metabolism: 1, 1
- benzoyl-CoA degradation I (aerobic): 1, 1
- superpathway of (Kdo)2-lipid A biosynthesis: 1, 1
- Kdo transfer to lipid IVA III (Chlamydia): 1, 3
- Fatty acid elongation: 1, 1
- beta-alanine biosynthesis II: 1, 2
- Sphingolipid metabolism: 1, 1
- Steroid hormone biosynthesis: 1, 1
- Glycosphingolipid biosynthesis - ganglio series: 1, 1
- Styrene degradation: 1, 2
- Biosynthesis of ansamycins: 1, 1
- trehalose degradation I (low osmolarity): 1, 1
- base-degraded thiamine salvage: 1, 1
- S-methyl-5'-thioadenosine degradation III: 1, 1
- Zeatin biosynthesis: 1, 1
- enterobacterial common antigen biosynthesis: 1, 1
- Pentose and glucuronate interconversions: 1, 1
- Metabolism of xenobiotics by cytochrome P450: 1, 1
- Tyrosine metabolism: 1, 1
- Retinol metabolism: 1, 1
- superpathway of seleno-compound metabolism: 1, 1
- hydrogen sulfide biosynthesis II (mammalian): 1, 0
- nitrate reduction I (denitrification): 1, 0
- reductive acetyl coenzyme A pathway I (homoacetogenic bacteria): 1, 0
- lovastatin biosynthesis: 1, 0
- nitrogen fixation I (ferredoxin): 1, 0
- glycolate degradation II: 1, 0
- superpathway of phospholipid biosynthesis II (plants): 1, 0
- L-lysine biosynthesis I: 1, 0
- superpathway of L-arginine, putrescine, and 4-aminobutanoate degradation: 1, 0
- Steroid biosynthesis: 1, 0
- fatty acid salvage: 1, 0
- archaetidylserine and archaetidylethanolamine biosynthesis: 1, 0
- histamine degradation: 1, 0
- Histidine metabolism: 1, 0
- 1,3-propanediol biosynthesis (engineered): 1, 0

Biomass reaction Biomass Reaction: 0.4 Protein biosynthesis + 0.15 RNA transcription + 0.05 DNA replication + 0.05 Lipid + 0.2 Cofactor Pool + 20 H2O + 20 ATP => Biomass + 20 ADP + 20 Phosphate